A KEGG organism pathway
Organism: Erwinia tracheiphila (Prokaryotes > Bacteria > Enterobacteria > Erwinia)
The steps and any description are KEGG's general ones. This genome's genes are matched to them by orthology.
Only part of this genome's gene assignments is listed here.

## Reaction sequence 1
1. beta-D-Glucose 6-phosphate => D-Glucono-1,5-lactone 6-phosphate. beta-D-Glucose 6-phosphate + NADP+ <=> D-Glucono-1,5-lactone 6-phosphate + NADPH + H+ (R02736, EC 1.1.1.363, 1.1.1.49). Catalysed by glucose-6-phosphate 1-dehydrogenase: zwf (LU633_11465). Alternatively: beta-D-Glucose 6-phosphate + NAD+ <=> D-Glucono-1,5-lactone 6-phosphate + NADH + H+ (R10907, EC 1.1.1.363). Catalysed by glucose-6-phosphate 1-dehydrogenase: zwf.
2. D-Glucono-1,5-lactone 6-phosphate => 6-Phospho-D-gluconate. D-Glucono-1,5-lactone 6-phosphate + H2O <=> 6-Phospho-D-gluconate (R02035, EC 3.1.1.31). Catalysed by 6-phosphogluconolactonase: LU633_05550, pgl (LU633_16400), LU633_21705.
3. 6-Phospho-D-gluconate => D-Ribulose 5-phosphate. 6-Phospho-D-gluconate + NADP+ <=> D-Ribulose 5-phosphate + CO2 + NADPH + H+ (R01528, EC 1.1.1.44). Catalysed by 6-phosphogluconate dehydrogenase: gndA (LU633_16505). Alternatively: 6-Phospho-D-gluconate + NAD+ <=> D-Ribulose 5-phosphate + CO2 + NADH + H+ (R10221, EC 1.1.1.343). Catalysed by 6-phosphogluconate dehydrogenase: gndA.
4. D-Ribulose 5-phosphate <=> D-Xylulose 5-phosphate (R01529, EC 5.1.3.1). Catalysed by ribulose-phosphate 3-epimerase: rpe (LU633_02655).
5. From the product of step 3: D-Ribulose 5-phosphate <=> D-Ribose 5-phosphate. D-Ribose 5-phosphate <=> D-Ribulose 5-phosphate (R01056, EC 5.3.1.6). Catalysed by ribose 5-phosphate isomerase A: rpiA (LU633_18900).
6. D-Ribose 5-phosphate + D-Xylulose 5-phosphate <=> Sedoheptulose 7-phosphate + D-Glyceraldehyde 3-phosphate. Sedoheptulose 7-phosphate + D-Glyceraldehyde 3-phosphate <=> D-Ribose 5-phosphate + D-Xylulose 5-phosphate (R01641, EC 2.2.1.1). Catalysed by transketolase: tkt (LU633_17970), tkt (LU633_18960).
7. Sedoheptulose 7-phosphate + D-Glyceraldehyde 3-phosphate <=> D-Erythrose 4-phosphate + D-Fructose 6-phosphate (R08575, EC 2.2.1.2). Catalysed by transaldolase: tal (LU633_17975), tal (LU633_21275).
8. D-Erythrose 4-phosphate + D-Xylulose 5-phosphate <=> D-Fructose 6-phosphate + D-Glyceraldehyde 3-phosphate. D-Fructose 6-phosphate + D-Glyceraldehyde 3-phosphate <=> D-Erythrose 4-phosphate + D-Xylulose 5-phosphate (R01067, EC 2.2.1.1). Catalysed by transketolase: tkt.
9. D-Fructose 6-phosphate <=> alpha-D-Glucose 6-phosphate. alpha-D-Glucose 6-phosphate <=> D-Fructose 6-phosphate (R13199, EC 5.3.1.9). Catalysed by glucose-6-phosphate isomerase: pgi (LU633_24595).
10. alpha-D-Glucose 6-phosphate <=> beta-D-Glucose 6-phosphate (R02739, EC 5.3.1.9). Catalysed by glucose-6-phosphate isomerase: pgi.

## Reaction sequence 2
1. alpha-D-Glucose => alpha-D-Glucose 6-phosphate. ATP + alpha-D-Glucose <=> ADP + alpha-D-Glucose 6-phosphate (R01786, EC 2.7.1.2). Catalysed by glucokinase: glk (LU633_19615); glucokinase: LU633_01305.
2. alpha-D-Glucose 6-phosphate <=> D-Fructose 6-phosphate. Reaction R13199 (pgi), as in step 9 of reaction sequence 1.
3. D-Fructose 6-phosphate => D-Fructose 1,6-bisphosphate. ATP + D-Fructose 6-phosphate <=> ADP + D-Fructose 1,6-bisphosphate (R00756, EC 2.7.1.11). Catalysed by 6-phosphofructokinase 1: pfkA (LU633_24040).
4. D-Fructose 1,6-bisphosphate <=> Glycerone phosphate + D-Glyceraldehyde 3-phosphate (R01068, EC 4.1.2.13). Catalysed by fructose-bisphosphate aldolase, class II: fbaA (LU633_18935).
5. Glycerone phosphate <=> D-Glyceraldehyde 3-phosphate. D-Glyceraldehyde 3-phosphate <=> Glycerone phosphate (R01015, EC 5.3.1.1). Catalysed by triosephosphate isomerase (TIM): tpiA (LU633_23970).
6. D-Glyceraldehyde 3-phosphate <=> 3-Phospho-D-glyceroyl phosphate. D-Glyceraldehyde 3-phosphate + Orthophosphate + NAD+ <=> 3-Phospho-D-glyceroyl phosphate + NADH + H+ (R01061, EC 1.2.1.12). Catalysed by glyceraldehyde 3-phosphate dehydrogenase (phosphorylating): gapA (LU633_12075).
7. 3-Phospho-D-glyceroyl phosphate <=> 3-Phospho-D-glycerate. ATP + 3-Phospho-D-glycerate <=> ADP + 3-Phospho-D-glyceroyl phosphate (R01512, EC 2.7.2.3). Catalysed by phosphoglycerate kinase: pgk (LU633_18940).
8. 3-Phospho-D-glycerate <=> 2-Phospho-D-glycerate. 2-Phospho-D-glycerate <=> 3-Phospho-D-glycerate (R01518, EC 5.4.2.11). Catalysed by 2,3-bisphosphoglycerate-dependent phosphoglycerate mutase: gpmA (LU633_09110); 2,3-bisphosphoglycerate-dependent phosphoglycerate mutase: gpmB (LU633_21315).
9. 2-Phospho-D-glycerate <=> Phosphoenolpyruvate. 2-Phospho-D-glycerate <=> Phosphoenolpyruvate + H2O (R00658, EC 4.2.1.11). Catalysed by enolase 1/2/3: eno (LU633_18355).
10. Phosphoenolpyruvate => Pyruvate. ATP + Pyruvate <=> ADP + Phosphoenolpyruvate (R00200, EC 2.7.1.40). Catalysed by pyruvate kinase: pyk (LU633_11455), pykF (LU633_14125).

## Reaction sequence 3
1. Acetyl-CoA + Oxaloacetate <=> Citrate. Citrate + CoA <=> Acetyl-CoA + H2O + Oxaloacetate (R00351, EC 2.3.3.1). Catalysed by citrate synthase: LU633_08950.
2. Citrate => Isocitrate. Citrate <=> cis-Aconitate + H2O (R01325, EC 4.2.1.3). Catalysed by aconitate hydratase 2 / 2-methylisocitrate dehydratase: acnB (LU633_04770). Then: Isocitrate <=> cis-Aconitate + H2O (R01900, EC 4.2.1.3). Catalysed by aconitate hydratase 2 / 2-methylisocitrate dehydratase: acnB. Alternatively: Citrate <=> Isocitrate (R01324, EC 4.2.1.3). Catalysed by aconitate hydratase 2 / 2-methylisocitrate dehydratase: acnB.
3. Isocitrate => 2-Oxoglutarate. Isocitrate + NADP+ <=> Oxalosuccinate + NADPH + H+ (R01899, EC 1.1.1.42). Catalysed by isocitrate dehydrogenase: icd (LU633_10270). Then: Oxalosuccinate <=> 2-Oxoglutarate + CO2 (R00268, EC 1.1.1.42). Catalysed by isocitrate dehydrogenase: icd. Alternatively: Isocitrate + NADP+ <=> 2-Oxoglutarate + CO2 + NADPH + H+ (R00267, EC 1.1.1.42). Catalysed by isocitrate dehydrogenase: icd.
4. 2-Oxoglutarate + Enzyme N6-(lipoyl)lysine => [Dihydrolipoyllysine-residue succinyltransferase] S-succinyldihydrolipoyllysine. 2-Oxoglutarate + Thiamin diphosphate <=> 3-Carboxy-1-hydroxypropyl-ThPP + CO2 (R00621, EC 1.2.4.2). Catalysed by 2-oxoglutarate dehydrogenase E1 component: sucA (LU633_08975). Then: 3-Carboxy-1-hydroxypropyl-ThPP + Enzyme N6-(lipoyl)lysine <=> [Dihydrolipoyllysine-residue succinyltransferase] S-succinyldihydrolipoyllysine + Thiamin diphosphate (R03316, EC 1.2.4.2). Catalysed by 2-oxoglutarate dehydrogenase E1 component: sucA. Alternatively: 2-Oxoglutarate + Enzyme N6-(lipoyl)lysine <=> [Dihydrolipoyllysine-residue succinyltransferase] S-succinyldihydrolipoyllysine + CO2 (R01700, EC 1.2.4.2). Catalysed by 2-oxoglutarate dehydrogenase E1 component: sucA.
5. [Dihydrolipoyllysine-residue succinyltransferase] S-succinyldihydrolipoyllysine => Succinyl-CoA + Enzyme N6-(dihydrolipoyl)lysine. Succinyl-CoA + Enzyme N6-(dihydrolipoyl)lysine <=> CoA + [Dihydrolipoyllysine-residue succinyltransferase] S-succinyldihydrolipoyllysine (R02570, EC 2.3.1.61). Catalysed by 2-oxoglutarate dehydrogenase E2 component (dihydrolipoamide succinyltransferase): odhB (LU633_08980).
6. Enzyme N6-(dihydrolipoyl)lysine => Enzyme N6-(lipoyl)lysine. Enzyme N6-(dihydrolipoyl)lysine + NAD+ <=> Enzyme N6-(lipoyl)lysine + NADH + H+ (R07618, EC 1.8.1.4). Catalysed by dihydrolipoyl dehydrogenase: lpdA (LU633_20815).
7. Succinyl-CoA <=> Succinate. ATP + Succinate + CoA <=> ADP + Orthophosphate + Succinyl-CoA (R00405, EC 6.2.1.5). Catalysed by succinyl-CoA synthetase alpha subunit: sucD (LU633_08990); succinyl-CoA synthetase beta subunit: sucC (LU633_08985).
8. Succinate <=> Fumarate. Quinone + Succinate <=> Hydroquinone + Fumarate (R02164, EC 1.3.5.1). Catalysed by succinate dehydrogenase flavoprotein subunit: sdhA (LU633_08965); succinate dehydrogenase iron-sulfur subunit: LU633_08970; succinate dehydrogenase cytochrome b subunit: sdhC (LU633_08955); succinate dehydrogenase membrane anchor subunit: sdhD (LU633_08960); succinate dehydrogenase flavoprotein subunit: frdA (LU633_21980); succinate dehydrogenase iron-sulfur subunit: LU633_21985; succinate dehydrogenase subunit C: frdC (LU633_21990); succinate dehydrogenase subunit D: frdD (LU633_21995).
9. Fumarate <=> (S)-Malate. (S)-Malate <=> Fumarate + H2O (R01082, EC 4.2.1.2). Catalysed by fumarate hydratase, class I: LU633_05370; fumarate hydratase, class II: fumC (LU633_12745).
10. (S)-Malate => Oxaloacetate. (S)-Malate + NAD+ <=> Oxaloacetate + NADH + H+ (R00342, EC 1.1.1.37). Catalysed by malate dehydrogenase: mdh (LU633_03655). Alternatively: (S)-Malate + Quinone <=> Oxaloacetate + Hydroquinone (R00361, EC 1.1.5.4). Catalysed by malate dehydrogenase (quinone): mqo (LU633_21495), mqo (LU633_23975).

## Reaction sequence 4
1. Glycine + Lipoylprotein <=> [Protein]-S8-aminomethyldihydrolipoyllysine + CO2 (R03425, EC 1.4.4.2). Catalysed by glycine cleavage system P protein (glycine dehydrogenase): gcvP (LU633_18835).
2. [Protein]-S8-aminomethyldihydrolipoyllysine + Tetrahydrofolate <=> Dihydrolipoylprotein + 5,10-Methylenetetrahydrofolate + Ammonia (R04125, EC 2.1.2.10). Catalysed by glycine cleavage system T protein (aminomethyltransferase): gcvT (LU633_18845).
3. Dihydrolipoylprotein => Lipoylprotein. Dihydrolipoylprotein + NAD+ <=> Lipoylprotein + NADH + H+ (R03815, EC 1.8.1.4). Catalysed by dihydrolipoyl dehydrogenase: lpdA.
4. From the substrate of step 2: Glycine + Tetrahydrofolate => Ammonia + 5,10-Methylenetetrahydrofolate. Glycine + Tetrahydrofolate + NAD+ <=> 5,10-Methylenetetrahydrofolate + Ammonia + CO2 + NADH + H+ (R01221, EC 1.4.1.27). Catalysed by glycine cleavage system P protein (glycine dehydrogenase): gcvP; dihydrolipoyl dehydrogenase: lpdA; glycine cleavage system T protein (aminomethyltransferase): gcvT; glycine cleavage system H protein: gcvH (LU633_18840).

## Reaction sequence 5
1. 3-Phospho-D-glycerate => 3-Phosphonooxypyruvate. 3-Phospho-D-glycerate + NAD+ <=> 3-Phosphonooxypyruvate + NADH + H+ (R01513, EC 1.1.1.95). Catalysed by D-3-phosphoglycerate dehydrogenase / 2-oxoglutarate reductase: serA (LU633_18895).
2. 3-Phosphonooxypyruvate => O-Phospho-L-serine. O-Phospho-L-serine + 2-Oxoglutarate <=> 3-Phosphonooxypyruvate + L-Glutamate (R04173, EC 2.6.1.52). Catalysed by phosphoserine aminotransferase: serC (LU633_15680).
3. O-Phospho-L-serine => L-Serine. O-Phospho-L-serine + H2O <=> L-Serine + Orthophosphate (R00582, EC 3.1.3.3). Catalysed by phosphoserine phosphatase: serB (LU633_21360).

## Reaction sequence 6
1. L-Serine => O-Acetyl-L-serine. L-Serine + Acetyl-CoA <=> O-Acetyl-L-serine + CoA (R00586, EC 2.3.1.30). Catalysed by serine O-acetyltransferase: cysE (LU633_24070).
2. O-Acetyl-L-serine + Hydrogen sulfide => L-Cysteine. O-Acetyl-L-serine + Hydrogen sulfide <=> L-Cysteine + Acetate (R00897, EC 2.5.1.47). Catalysed by cysteine synthase: cysK (LU633_18075).

## Reaction sequence 7
1. Acetyl-CoA <=> Acetyl phosphate. Acetyl-CoA + Orthophosphate <=> CoA + Acetyl phosphate (R00230, EC 2.3.1.8). Catalysed by phosphate acetyltransferase: pta (LU633_17435).
2. Acetyl phosphate <=> Acetate. ATP + Acetate <=> ADP + Acetyl phosphate (R00315, EC 2.7.2.1). Catalysed by acetate kinase: ackA (LU633_17430).

## Reaction sequence 8 (genes listed for only part of it)
1. CO2 + D-Ribulose 1,5-bisphosphate => 3-Phospho-D-glycerate. Reaction R00024.
2. 3-Phospho-D-glycerate <=> 3-Phospho-D-glyceroyl phosphate. Reaction R01512 (pgk), as in step 7 of reaction sequence 2.
3. 3-Phospho-D-glyceroyl phosphate <=> D-Glyceraldehyde 3-phosphate. Reaction R01061 (gapA), as in step 6 of reaction sequence 2.
4. D-Glyceraldehyde 3-phosphate <=> Glycerone phosphate. Reaction R01015 (tpiA), as in step 5 of reaction sequence 2.
5. D-Glyceraldehyde 3-phosphate + Glycerone phosphate <=> D-Fructose 1,6-bisphosphate. Reaction R01068 (fbaA), as in step 4 of reaction sequence 2.
6. D-Fructose 1,6-bisphosphate => D-Fructose 6-phosphate. D-Fructose 1,6-bisphosphate + H2O <=> D-Fructose 6-phosphate + Orthophosphate (R00762, EC 3.1.3.11). Catalysed by fructose-1,6-bisphosphatase II: glpX (LU633_23950); fructose-1,6-bisphosphatase I: fbp (LU633_21775).
7. D-Fructose 6-phosphate + D-Glyceraldehyde 3-phosphate <=> D-Erythrose 4-phosphate + D-Xylulose 5-phosphate. Reaction R01067 (tkt), as in step 8 of reaction sequence 1.
8. D-Erythrose 4-phosphate + Glycerone phosphate => Sedoheptulose 1,7-bisphosphate. Sedoheptulose 1,7-bisphosphate <=> Glycerone phosphate + D-Erythrose 4-phosphate (R01829, EC 4.1.2.13). Catalysed by fructose-bisphosphate aldolase, class II: fbaA.
9. From the product of step 7: D-Erythrose 4-phosphate + D-Fructose 6-phosphate <=> Sedoheptulose 7-phosphate + D-Glyceraldehyde 3-phosphate. Reaction R08575 (tal), as in step 7 of reaction sequence 1.
10. From the product of step 8: Sedoheptulose 1,7-bisphosphate => Sedoheptulose 7-phosphate. Reaction R01845.
11. Sedoheptulose 7-phosphate + D-Glyceraldehyde 3-phosphate <=> D-Ribose 5-phosphate + D-Xylulose 5-phosphate. Reaction R01641 (tkt), as in step 6 of reaction sequence 1.
12. D-Ribose 5-phosphate <=> D-Ribulose 5-phosphate. Reaction R01056 (rpiA), as in step 5 of reaction sequence 1.
13. From the product of step 11: D-Xylulose 5-phosphate <=> D-Ribulose 5-phosphate. Reaction R01529 (rpe), as in step 4 of reaction sequence 1.
14. D-Ribulose 5-phosphate => D-Ribulose 1,5-bisphosphate. ATP + D-Ribulose 5-phosphate <=> ADP + D-Ribulose 1,5-bisphosphate (R01523, EC 2.7.1.19). Catalysed by phosphoribulokinase: LU633_02715.

## Reaction sequence 9 (genes listed for only part of it)
1. D-Gluconic acid => 2-Dehydro-3-deoxy-D-gluconate. Reaction R01538.
2. 2-Dehydro-3-deoxy-D-gluconate => 2-Dehydro-3-deoxy-6-phospho-D-gluconate. ATP + 2-Dehydro-3-deoxy-D-gluconate <=> ADP + 2-Dehydro-3-deoxy-6-phospho-D-gluconate (R01541, EC 2.7.1.45). Catalysed by 2-dehydro-3-deoxygluconokinase: LU633_00815.
3. 2-Dehydro-3-deoxy-6-phospho-D-gluconate <=> D-Glyceraldehyde 3-phosphate + Pyruvate (R05605, EC 4.1.2.14). Catalysed by 2-dehydro-3-deoxyphosphogluconate aldolase / (4S)-4-hydroxy-2-oxoglutarate aldolase: LU633_11470.
4. D-Glyceraldehyde 3-phosphate <=> 3-Phospho-D-glyceroyl phosphate. Reaction R01061 (gapA), as in step 6 of reaction sequence 2.
5. 3-Phospho-D-glyceroyl phosphate <=> 3-Phospho-D-glycerate. Reaction R01512 (pgk), as in step 7 of reaction sequence 2.

## Reaction sequence 10 (genes listed for only part of it)
1. Phosphoenolpyruvate => Oxaloacetate. Orthophosphate + Oxaloacetate <=> H2O + Phosphoenolpyruvate + CO2 (R00345, EC 4.1.1.31). Catalysed by phosphoenolpyruvate carboxylase: ppc (LU633_23865).
2. Oxaloacetate <=> L-Aspartate. Reaction R00355.
3. L-Aspartate <=> Oxaloacetate. Reaction R00355.
4. Oxaloacetate => Phosphoenolpyruvate. ATP + Oxaloacetate <=> ADP + Phosphoenolpyruvate + CO2 (R00341, EC 4.1.1.49). Catalysed by phosphoenolpyruvate carboxykinase (ATP): pckA (LU633_02575).

## Further reactions
Acetyl-CoA => Malonyl-CoA. ATP + Acetyl-CoA + HCO3- <=> ADP + Orthophosphate + Malonyl-CoA (R00742, EC 6.4.1.2). Catalysed by acetyl-CoA carboxylase, biotin carboxylase subunit: accC (LU633_03535); acetyl-CoA carboxylase carboxyl transferase subunit alpha: accA (LU633_05085); acetyl-CoA carboxylase carboxyl transferase subunit beta: accD (LU633_17530); acetyl-CoA carboxylase biotin carboxyl carrier protein: accB (LU633_03540).
Pyruvate => Phosphoenolpyruvate. ATP + Pyruvate + H2O <=> AMP + Phosphoenolpyruvate + Orthophosphate (R00199, EC 2.7.9.2). Catalysed by pyruvate, water dikinase: ppsA (LU633_14235).
Hydrogen peroxide => Oxygen. 2 Hydrogen peroxide <=> Oxygen + 2 H2O (R00009, EC 1.11.1.6). Catalysed by catalase: katB (LU633_19460).
Glycine => L-Serine. 5,10-Methylenetetrahydrofolate + Glycine + H2O <=> Tetrahydrofolate + L-Serine (R00945, EC 2.1.2.1). Catalysed by glycine hydroxymethyltransferase: LU633_07220.
(S)-Malate <=> Pyruvate. (S)-Malate + NAD+ <=> Pyruvate + CO2 + NADH + H+ (R00214, EC 1.1.1.38). Catalysed by malate dehydrogenase (oxaloacetate-decarboxylating): LU633_16820.
Acetate => Acetyl-CoA. ATP + Acetate + CoA <=> AMP + Diphosphate + Acetyl-CoA (R00235, EC 6.2.1.1). Catalysed by acetyl-CoA synthetase: acs (LU633_02025).
10-Formyltetrahydrofolate => 5,10-Methenyltetrahydrofolate. 5,10-Methenyltetrahydrofolate + H2O <=> 10-Formyltetrahydrofolate + H+ (R01655, EC 3.5.4.9). Catalysed by methylenetetrahydrofolate dehydrogenase (NADP+) / methenyltetrahydrofolate cyclohydrolase: folD (LU633_09640).
5,10-Methenyltetrahydrofolate => 5,10-Methylenetetrahydrofolate. 5,10-Methylenetetrahydrofolate + NADP+ <=> 5,10-Methenyltetrahydrofolate + NADPH (R01220, EC 1.5.1.5). Catalysed by methylenetetrahydrofolate dehydrogenase (NADP+) / methenyltetrahydrofolate cyclohydrolase: folD.
5,10-Methylenetetrahydrofolate => 5-Methyltetrahydrofolate. 5-Methyltetrahydrofolate + NAD+ <=> 5,10-Methylenetetrahydrofolate + NADH + H+ (R07168, EC 1.5.1.54). Catalysed by methylenetetrahydrofolate reductase (NADH): metF (LU633_23870).
3-Oxopropanoate => Acetyl-CoA. 3-Oxopropanoate + CoA + NAD+ <=> Acetyl-CoA + CO2 + NADH + H+ (R00705, EC 1.2.1.18, 1.2.1.27). Catalysed by malonate-semialdehyde dehydrogenase (acetylating) / methylmalonate-semialdehyde dehydrogenase: LU633_21560.
3-Oxopropanoate => Acetyl-CoA. 3-Oxopropanoate + CoA + NADP+ <=> Acetyl-CoA + CO2 + NADPH + H+ (R00706, EC 1.2.1.18). Catalysed by malonate-semialdehyde dehydrogenase (acetylating) / methylmalonate-semialdehyde dehydrogenase: LU633_21560.
D-Ribose 5-phosphate <=> 5-Phospho-alpha-D-ribose 1-diphosphate. ATP + D-Ribose 5-phosphate <=> AMP + 5-Phospho-alpha-D-ribose 1-diphosphate (R01049, EC 2.7.6.1). Catalysed by ribose-phosphate pyrophosphokinase: prs (LU633_14550).
2-Oxoglutarate <=> L-Glutamate. L-Glutamate + NADP+ + H2O <=> 2-Oxoglutarate + Ammonia + NADPH + H+ (R00248, EC 1.4.1.3). Catalysed by glutamate dehydrogenase (NAD(P)+): LU633_12600.
(Z)-But-2-ene-1,2,3-tricarboxylate <=> (2S,3R)-3-Hydroxybutane-1,2,3-tricarboxylate. (2S,3R)-3-Hydroxybutane-1,2,3-tricarboxylate <=> (Z)-But-2-ene-1,2,3-tricarboxylate + H2O (R04425, EC 4.2.1.99). Catalysed by aconitate hydratase 2 / 2-methylisocitrate dehydratase: acnB.
Pyruvate => Acetyl-CoA. Pyruvate + CoA + NAD+ <=> Acetyl-CoA + CO2 + NADH + H+ (R00209, EC 1.2.1.104). Catalysed by pyruvate dehydrogenase E1 component: aceE (LU633_20825); dihydrolipoyl dehydrogenase: lpdA; pyruvate dehydrogenase E2 component (dihydrolipoyllysine-residue acetyltransferase): aceF (LU633_20820).
Crotonoyl-CoA => Butanoyl-CoA. Butanoyl-CoA + NAD+ <=> Crotonoyl-CoA + NADH + H+ (R01171, EC 1.3.1.44). Catalysed by enoyl-[acyl-carrier protein] reductase / trans-2-enoyl-CoA reductase (NAD+): LU633_12610.
2-Oxoglutarate => Succinyl-CoA. 2-Oxoglutarate + CoA + NAD+ <=> Succinyl-CoA + CO2 + NADH + H+ (R08549, EC 1.2.1.105). Catalysed by 2-oxoglutarate dehydrogenase E1 component: sucA; dihydrolipoyl dehydrogenase: lpdA; 2-oxoglutarate dehydrogenase E2 component (dihydrolipoamide succinyltransferase): odhB.
alpha-D-Glucose 6-phosphate <=> beta-D-Fructose 6-phosphate (R02740, EC 5.3.1.9). Catalysed by glucose-6-phosphate isomerase: pgi.
L-Serine => Ammonia + Pyruvate. L-Serine <=> Pyruvate + Ammonia (R00220, EC 4.3.1.17, 4.3.1.19). Catalysed by L-serine dehydratase: sdaA (LU633_11635); threonine dehydratase: ilvA (LU633_00695).
Formaldehyde => Formate. S-Formylglutathione + H2O <=> Formate + Glutathione (R00527, EC 3.1.2.12). Catalysed by S-formylglutathione hydrolase: fghA (LU633_07870).
Formaldehyde => Formate. S-(Hydroxymethyl)glutathione + NAD+ <=> S-Formylglutathione + NADH + H+ (R06983, EC 1.1.1.284). Catalysed by S-(hydroxymethyl)glutathione dehydrogenase / alcohol dehydrogenase: LU633_07875.
D-Glucono-1,5-lactone => D-Gluconic acid. D-Glucono-1,5-lactone + H2O <=> D-Gluconic acid (R01519, EC 3.1.1.17). Catalysed by gluconolactonase: LU633_13480, LU633_19540.

Name of this pathway: Carbon metabolism - Erwinia tracheiphila
KEGG pathway etp01200
Class: Pathway map

Carbon metabolism is the most basic aspect of life. This map presents an overall view of central carbon metabolism, where the number of carbons is shown for each compound denoted by a circle, excluding a cofactor (CoA, CoM, THF, or THMPT) that is replaced by an asterisk. The map contains carbon utilization pathways of glycolysis (map00010), pentose phosphate pathway (map00030), and citrate cycle (map00020), and six known carbon fixation pathways (map00710 and map00720) as well as some pathways of methane metabolism (map00680). The six carbon fixation pathways are: (1) reductive pentose phosphate cycle (Calvin cycle) in plants and cyanobacteria that perform oxygenic photosynthesis, (2) reductive citrate cycle in photosynthetic green sulfur bacteria and some chemolithoautotrophs, (3) 3-hydroxypropionate bi-cycle in photosynthetic green nonsulfur bacteria, two variants of 4-hydroxybutyrate pathways in Crenarchaeota called (4) hydroxypropionate-hydroxybutyrate cycle and (5) dicarboxylate-hydroxybutyrate cycle, and (6) reductive acetyl-CoA pathway in methanogenic bacteria.

## Modules complete in this genome
Serine biosynthesis, glycerate-3P => serine (M00020)
Cysteine biosynthesis, serine => cysteine (M00021)
Citrate cycle, first carbon oxidation, oxaloacetate => 2-oxoglutarate (M00010)
Citrate cycle, second carbon oxidation, 2-oxoglutarate => oxaloacetate (M00011)
Glycolysis, core module involving three-carbon compounds (M00002)
Pentose phosphate pathway (Pentose phosphate cycle) (M00004)
PRPP biosynthesis, ribose-5P => PRPP (M00005)
Pentose phosphate pathway, oxidative phase, glucose-6P => ribulose-5P (M00006)
Glycolysis (Embden-Meyerhof pathway), glucose => pyruvate (M00001)
Pentose phosphate pathway, non-oxidative phase, fructose-6P => ribose-5P (M00007)
Citrate cycle (TCA cycle, Krebs cycle) (M00009)
Glycine cleavage system (M00621)
Phosphate acetyltransferase-acetate kinase pathway, acetyl-CoA => acetate (M00579)
CAM (Crassulacean acid metabolism), dark (M00168)
Pyruvate oxidation, pyruvate => acetyl-CoA (M00307)
